Pathway: Thiamine metabolism - Pseudoalteromonas sp. LC2018020214
KEGG pathway pslc00730
Organism: Pseudoalteromonas sp. LC2018020214 (Prokaryotes > Bacteria > other Gammaproteobacteria > Pseudoalteromonas)
The steps and any description are KEGG's general ones. This genome's genes are matched to them by orthology.
Class: Metabolism > Metabolism of cofactors and vitamins

Thiamine biosynthesis, prokaryotes, AIR (+ DXP/glycine) => TMP/TPP (module M00895, partly present)
(1) Sulfur-carrier protein => Adenylyl-[sulfur-carrier protein]. Reaction R07459. No gene is listed for this step.
(2) Adenylyl-[sulfur-carrier protein] => Thiocarboxy-[sulfur-carrier protein]. [Enzyme]-S-sulfanylcysteine + Adenylyl-[sulfur-carrier protein] + Reduced acceptor <=> AMP + Thiocarboxy-[sulfur-carrier protein] + [Enzyme]-cysteine + Acceptor (R07461, EC 2.8.1.4). Catalysed by tRNA uracil 4-sulfurtransferase: thiI (JG479_04025).
(3) New starting compound: Glycine => Iminoglycine. Glycine + Oxygen <=> Iminoglycine + Hydrogen peroxide (R07463, EC 1.4.3.19). Catalysed by glycine oxidase: JG479_02745.
(4) 1-Deoxy-D-xylulose 5-phosphate + Iminoglycine + Thiocarboxy-[sulfur-carrier protein] => 2-[(2R,5Z)-2-Carboxy-4-methylthiazol-5(2H)-ylidene]ethyl phosphate. 1-Deoxy-D-xylulose 5-phosphate + Iminoglycine + Thiocarboxy-[sulfur-carrier protein] <=> 2-[(2R,5Z)-2-Carboxy-4-methylthiazol-5(2H)-ylidene]ethyl phosphate + Sulfur-carrier protein + 2 H2O (R10247, EC 2.8.1.10). Catalysed by thiazole synthase: JG479_02755.
(5) 2-[(2R,5Z)-2-Carboxy-4-methylthiazol-5(2H)-ylidene]ethyl phosphate => 2-(2-Carboxy-4-methylthiazol-5-yl)ethyl phosphate. Reaction R09977. No gene is listed for this step.
(6) New starting compound: Aminoimidazole ribotide => 4-Amino-2-methyl-5-(phosphooxymethyl)pyrimidine. Aminoimidazole ribotide + S-Adenosyl-L-methionine <=> 4-Amino-2-methyl-5-(phosphooxymethyl)pyrimidine + 5'-Deoxyadenosine + L-Methionine + Formate + CO (R03472, EC 4.1.99.17). Catalysed by phosphomethylpyrimidine synthase: thiC (JG479_02740).
(7) 4-Amino-2-methyl-5-(phosphooxymethyl)pyrimidine => 4-Amino-5-hydroxymethyl-2-methylpyrimidine diphosphate. ATP + 4-Amino-2-methyl-5-(phosphooxymethyl)pyrimidine <=> ADP + 4-Amino-5-hydroxymethyl-2-methylpyrimidine diphosphate (R04509, EC 2.7.4.7). Catalysed by hydroxymethylpyrimidine kinase / phosphomethylpyrimidine kinase / thiamine-phosphate diphosphorylase: thiE (JG479_02760).
(8) 4-Amino-5-hydroxymethyl-2-methylpyrimidine diphosphate + 2-(2-Carboxy-4-methylthiazol-5-yl)ethyl phosphate => Thiamin monophosphate. 4-Amino-5-hydroxymethyl-2-methylpyrimidine diphosphate + 2-(2-Carboxy-4-methylthiazol-5-yl)ethyl phosphate <=> Thiamin monophosphate + Diphosphate + CO2 (R10712, EC 2.5.1.3). Catalysed by hydroxymethylpyrimidine kinase / phosphomethylpyrimidine kinase / thiamine-phosphate diphosphorylase: thiE.
(9) Thiamin monophosphate => Thiamin diphosphate. ATP + Thiamin monophosphate <=> ADP + Thiamin diphosphate (R00617, EC 2.7.4.16). Catalysed by thiamine-monophosphate kinase: thiL (JG479_12825).

Thiamine salvage pathway, HMP/HET => TMP (module M00899, partly present)
(1) 5-(2-Hydroxyethyl)-4-methylthiazole => 4-Methyl-5-(2-phosphooxyethyl)thiazole. Reaction R04448. No gene is listed for this step.
(2) New starting compound: 4-Amino-5-hydroxymethyl-2-methylpyrimidine => 4-Amino-2-methyl-5-(phosphooxymethyl)pyrimidine. ATP + 4-Amino-5-hydroxymethyl-2-methylpyrimidine <=> ADP + 4-Amino-2-methyl-5-(phosphooxymethyl)pyrimidine (R03471, EC 2.7.1.49). Catalysed by hydroxymethylpyrimidine kinase / phosphomethylpyrimidine kinase / thiamine-phosphate diphosphorylase: thiE.
(3) 4-Amino-2-methyl-5-(phosphooxymethyl)pyrimidine => 4-Amino-5-hydroxymethyl-2-methylpyrimidine diphosphate. Reaction R04509 (thiE), as in step 7 of module M00895.
(4) 4-Amino-5-hydroxymethyl-2-methylpyrimidine diphosphate + 4-Methyl-5-(2-phosphooxyethyl)thiazole => Thiamin monophosphate. 4-Amino-5-hydroxymethyl-2-methylpyrimidine diphosphate + 4-Methyl-5-(2-phosphooxyethyl)thiazole <=> Diphosphate + Thiamin monophosphate (R03223, EC 2.5.1.3). Catalysed by hydroxymethylpyrimidine kinase / phosphomethylpyrimidine kinase / thiamine-phosphate diphosphorylase: thiE.

Further reactions
* Thiamin monophosphate => Thiamine. Thiamin monophosphate + H2O <=> Thiamine + Orthophosphate (R02135, EC 3.1.3.1, 3.1.3.100). Catalysed by alkaline phosphatase: JG479_16330, JG479_16335, JG479_17070; ribosome biogenesis GTPase / thiamine phosphate phosphatase: rsgA (JG479_02775).
* Thiamin diphosphate => Thiamin monophosphate. Thiamin diphosphate + H2O <=> Thiamin monophosphate + Orthophosphate (R00615, EC 3.6.1.-). Catalysed by ribosome biogenesis GTPase / thiamine phosphate phosphatase: rsgA.
* Thiamin diphosphate => Thiamin triphosphate. Thiamin diphosphate + ADP <=> Thiamin triphosphate + AMP (R11319, EC 2.7.4.3). Catalysed by adenylate kinase: adk (JG479_09890).
* D-Glyceraldehyde 3-phosphate + Pyruvate => 1-Deoxy-D-xylulose 5-phosphate. Pyruvate + D-Glyceraldehyde 3-phosphate <=> 1-Deoxy-D-xylulose 5-phosphate + CO2 (R05636, EC 2.2.1.7). Catalysed by 1-deoxy-D-xylulose-5-phosphate synthase: dxs (JG479_12810).
* [Enzyme]-cysteine + L-Cysteine => [Enzyme]-S-sulfanylcysteine. [Enzyme]-cysteine + L-Cysteine <=> [Enzyme]-S-sulfanylcysteine + L-Alanine (R07460, EC 2.8.1.7). Catalysed by cysteine desulfurase: JG479_02205, JG479_10190.
